E. coli iJR904 (bioasp/meneco-pp): Anaplerotic Reactions
Organism: an organism or community that the file does not name
4 reactions.
The model file names no subsystems; reactions are grouped by the subsystem or pathway that their identifiers have in BiGG, VMH, KEGG or MetaCyc, so a group may be only a fragment of its pathway.

1. Isocitrate lyase, EC 4.1.3.1
   Isocitrate → Succinate + Glyoxylate  (cytosol)

2. Malic enzyme (NAD), EC 1.1.1.38, 1.1.1.39
   mal-L + NAD+ → Pyruvate + CO2 + NADH  (cytosol)

3. Inorganic diphosphatase, EC 3.6.1.1
   H2O + Diphosphate → H+ + 2 Phosphate  (cytosol)

4. Phosphoenolpyruvate carboxylase, EC 4.1.1.31
   CO2 + H2O + Phosphoenolpyruvate → H+ + Phosphate + Oxaloacetate  (cytosol)